Organism: Bos taurus
Category: Metabolite Pathway / Metabolic
Propagated by homology from SMP0015305

## Summary
Phosphatidylethanolamines (PE) are a class of phospholipids that incorporate a phosphoric acid headgroup into a diacylglycerol backbone. They are the second most abundant phospholipid in eukaryotic cell membranes, and contrary to phosphatidylcholine, it is concentrated with phosphatidylserine in the cell membrane's inner leaflet. In the visualization, all enzymes that are dark green in colour are membrane-localized. The first pathway synthesizes phosphatidylethanolamine from ethanolamine via the Kennedy pathway. First, the cytosol-localized enzyme choline/ethanolamine kinase catalyzes the conversion of choline into phosphocholine. Second, choline-phosphate cytidylyltransferase, localized to the endoplasmic reticulum membrane, catalyzes the conversion of phosphocholine to CDP-choline. Last, choline/ethanolaminephosphotransferase catalyzes phosphatidylcholine biosynthesis from CDP-choline. It requires either magnesium or manganese ions as cofactors. Phosphatidylethanolamine is also synthesized from phosphatidylserine at the mitochondrial inner membrane by phosphatidylserine decarboxylase. Phosphatidylserine, itself, is synthesized using a base-exchange reaction with phosphatidylcholine. This reaction is catalyzed by phosphatidylserine synthase which is located in the endoplasmic reticulum membrane.

## Reactions and transport
1. L-Serine + PC(18:2(9Z,12Z)/20:4(8Z,11Z,14Z,17Z)) => Choline + PS(18:2(9Z,12Z)/20:4(8Z,11Z,14Z,17Z)); catalysed by Phosphatidylserine synthase 1 (PTDSS1); EC 2.7.8.-
2. Transport: PS(18:2(9Z,12Z)/20:4(8Z,11Z,14Z,17Z)) [Endoplasmic Reticulum Membrane] => PS(18:2(9Z,12Z)/20:4(8Z,11Z,14Z,17Z)) [Mitochondrial Inner Membrane]
3. PS(18:2(9Z,12Z)/20:4(8Z,11Z,14Z,17Z)) => PE(18:2(9Z,12Z)/20:4(8Z,11Z,14Z,17Z)) + Carbon dioxide; catalysed by Phosphatidylserine decarboxylase proenzyme, mitochondrial (PISD)
4. Transport: PE(18:2(9Z,12Z)/20:4(8Z,11Z,14Z,17Z)) [Endoplasmic Reticulum Membrane] => PE(18:2(9Z,12Z)/20:4(8Z,11Z,14Z,17Z)) [Mitochondrial Inner Membrane]
5. Ethanolamine + Adenosine triphosphate => Adenosine diphosphate + Hydrogen Ion + O-Phosphoethanolamine; catalysed by Choline kinase alpha (CHKA); EC 2.7.1.82
6. Cytidine triphosphate + O-Phosphoethanolamine => CDP-Ethanolamine + Pyrophosphate; catalysed by Ethanolamine-phosphate cytidylyltransferase (PCYT2); EC 2.7.7.14
7. CDP-Ethanolamine + DG(18:2(9Z,12Z)/20:4(8Z,11Z,14Z,17Z)/0:0) => Cytidine monophosphate + PE(18:2(9Z,12Z)/20:4(8Z,11Z,14Z,17Z)); catalysed by Ethanolaminephosphotransferase 1 (SELENOI)

## Linked pathways
Phosphatidylcholine Biosynthesis via PC(18:2(9Z,12Z)/20:4(8Z,11Z,14Z,17Z))

## Proteins
Phosphatidylserine decarboxylase proenzyme, mitochondrial (PISD, Q58DH2); Ethanolamine-phosphate cytidylyltransferase (PCYT2, Q5EA75); Choline kinase alpha (CHKA, F1MI39); Phosphatidylserine synthase 1 (PTDSS1, Q2KHY9); Ethanolaminephosphotransferase 1 (SELENOI, Q17QM4)

## Metabolites
Adenosine diphosphate; Adenosine triphosphate; CDP-Ethanolamine; Carbon dioxide; Choline; Cytidine monophosphate; Cytidine triphosphate; DG(18:2(9Z,12Z)/20:4(8Z,11Z,14Z,17Z)/0:0); Ethanolamine; Hydrogen Ion; L-Serine; O-Phosphoethanolamine; PC(18:2(9Z,12Z)/20:4(8Z,11Z,14Z,17Z)); PE(18:2(9Z,12Z)/20:4(8Z,11Z,14Z,17Z)); PS(18:2(9Z,12Z)/20:4(8Z,11Z,14Z,17Z)); Pyrophosphate

## References
PMID 19393038, PMID 16305752, PMID 6859873

Pathway: Phosphatidylethanolamine Biosynthesis PE(18:2(9Z,12Z)/20:4(8Z,11Z,14Z,17Z)) (SMP0082449, PW083467)